Arginine biosynthesis - Burkholderia sp. HB1
KEGG pathway buq00220
Organism: Burkholderia sp. HB1 (Prokaryotes > Bacteria > Betaproteobacteria > Burkholderia)
Projected from a reference pathway through KEGG orthologs, so not all of it need apply to this organism.
Class: Metabolism > Amino acid metabolism

[Ornithine biosynthesis, glutamate => ornithine (module M00028, complete in this genome)]
1. L-Glutamate => N-Acetyl-L-glutamate. Acetyl-CoA + L-Glutamate <=> CoA + N-Acetyl-L-glutamate (R00259, EC 2.3.1.1). Catalysed by glutamate N-acetyltransferase / amino-acid N-acetyltransferase: argJ (AC233_15740); amino-acid N-acetyltransferase: AC233_11910.
2. N-Acetyl-L-glutamate => N-Acetyl-L-glutamate 5-phosphate. ATP + N-Acetyl-L-glutamate <=> ADP + N-Acetyl-L-glutamate 5-phosphate (R02649, EC 2.7.2.8). Catalysed by acetylglutamate kinase: AC233_00630.
3. N-Acetyl-L-glutamate 5-phosphate => N-Acetyl-L-glutamate 5-semialdehyde. N-Acetyl-L-glutamate 5-semialdehyde + Orthophosphate + NADP+ <=> N-Acetyl-L-glutamate 5-phosphate + NADPH + H+ (R03443, EC 1.2.1.38). Catalysed by N-acetyl-gamma-glutamyl-phosphate reductase: AC233_16895, AC233_21315.
4. N-Acetyl-L-glutamate 5-semialdehyde => N-Acetylornithine. N-Acetylornithine + 2-Oxoglutarate <=> N-Acetyl-L-glutamate 5-semialdehyde + L-Glutamate (R02283, EC 2.6.1.11). Catalysed by acetylornithine/N-succinyldiaminopimelate aminotransferase: argD (AC233_14165).
5. N-Acetylornithine => L-Ornithine. N-Acetylornithine + H2O <=> Acetate + L-Ornithine (R00669, EC 3.5.1.16). Catalysed by acetylornithine deacetylase: AC233_05040, AC233_07705. Alternatively: N-Acetylornithine + L-Glutamate <=> L-Ornithine + N-Acetyl-L-glutamate (R02282, EC 2.3.1.35). Catalysed by glutamate N-acetyltransferase / amino-acid N-acetyltransferase: argJ.

[Arginine biosynthesis, ornithine => arginine (module M00844, complete in this genome)]
1. Carbamoyl phosphate + L-Ornithine => L-Citrulline. Carbamoyl phosphate + L-Ornithine <=> Orthophosphate + L-Citrulline (R01398, EC 2.1.3.3). Catalysed by ornithine carbamoyltransferase: AC233_14520, AC233_31520.
2. L-Citrulline + L-Aspartate => N-(L-Arginino)succinate. ATP + L-Citrulline + L-Aspartate <=> AMP + Diphosphate + N-(L-Arginino)succinate (R01954, EC 6.3.4.5). Catalysed by argininosuccinate synthase: AC233_14525.
3. N-(L-Arginino)succinate => L-Arginine + Fumarate. N-(L-Arginino)succinate <=> Fumarate + L-Arginine (R01086, EC 4.3.2.1). Catalysed by argininosuccinate lyase: AC233_04040.

[Ornithine-ammonia cycle (module M00978, partly present)]
1. Ammonia => L-Glutamine. ATP + L-Glutamate + Ammonia <=> ADP + Orthophosphate + L-Glutamine (R00253, EC 6.3.1.2). Catalysed by glutamine synthetase: AC233_08380, glnA (AC233_11870).
2. L-Glutamine => Carbamoyl phosphate. 2 ATP + L-Glutamine + HCO3- + H2O <=> 2 ADP + Orthophosphate + L-Glutamate + Carbamoyl phosphate (R00575, EC 6.3.5.5). Catalysed by carbamoyl-phosphate synthase large subunit: carB (AC233_12840); carbamoyl-phosphate synthase small subunit: AC233_12845.
3. Carbamoyl phosphate => L-Citrulline. Reaction R01398 (AC233_14520, AC233_31520), as in step 1 of module M00844.
4. L-Citrulline => N-(L-Arginino)succinate. Reaction R01954 (AC233_14525), as in step 2 of module M00844.
5. N-(L-Arginino)succinate => L-Arginine. Reaction R01086 (AC233_04040), as in step 3 of module M00844.
6. L-Arginine => CO2 + Ammonia. Reaction R13308. No gene is listed for this step.

[Further reactions]
* N-Acetyl-L-citrulline => L-Citrulline. N-Acetyl-L-citrulline + H2O <=> Acetate + L-Citrulline (R09107, EC 3.5.1.16). Catalysed by acetylornithine deacetylase: AC233_05040, AC233_07705.
* L-Glutamate <=> Ammonia. L-Glutamate + NAD+ + H2O <=> 2-Oxoglutarate + Ammonia + NADH + H+ (R00243, EC 1.4.1.2, 1.4.1.3). Catalysed by glutamate dehydrogenase (NAD(P)+): AC233_15285; glutamate dehydrogenase: AC233_28870.
* Ammonia <=> Carbamoyl phosphate. ATP + Ammonia + HCO3- <=> ADP + Carbamoyl phosphate + H2O (R00150, EC 2.7.2.2). Catalysed by carbamate kinase: AC233_31515.
* L-Glutamate <=> Ammonia. L-Glutamate + NADP+ + H2O <=> 2-Oxoglutarate + Ammonia + NADPH + H+ (R00248, EC 1.4.1.3). Catalysed by glutamate dehydrogenase (NAD(P)+): AC233_15285.
* L-Arginine <=> L-Citrulline. L-Arginine + H2O <=> L-Citrulline + Ammonia (R00552, EC 3.5.3.6). Catalysed by arginine deiminase: AC233_31525.
* L-Glutamine => Ammonia. L-Glutamine + H2O <=> L-Glutamate + Ammonia (R00256, EC 3.5.1.2, 6.3.5.5). Catalysed by glutaminase: AC233_21105; carbamoyl-phosphate synthase large subunit: carB; carbamoyl-phosphate synthase small subunit: AC233_12845.
* Urea <=> Urea-1-carboxylate. ATP + Urea + HCO3- <=> ADP + Orthophosphate + Urea-1-carboxylate (R00774, EC 6.3.4.6). Catalysed by urea/guanidine carboxylase: AC233_32930.
* Urea-1-carboxylate => CO2. Urea-1-carboxylate + H2O <=> 2 CO2 + 2 Ammonia (R00005, EC 3.5.1.54). Catalysed by allophanate hydrolase: AC233_32925.
* Urea => Ammonia + HCO3-. Urea + 2 H2O <=> HCO3- + 2 Ammonia (R13420, EC 3.5.1.5). Catalysed by urease subunit alpha: ureC (AC233_03480); urease subunit beta: ureB (AC233_03485); urease subunit gamma: ureA (AC233_03490).
* 2-Oxoglutarate => L-Glutamate. L-Alanine + 2-Oxoglutarate <=> Pyruvate + L-Glutamate (R00258, EC 2.6.1.2). Catalysed by alanine-synthesizing transaminase: AC233_07375.

[Modules complete in this genome]
* Ornithine biosynthesis, glutamate => ornithine (M00028)
* Arginine biosynthesis, ornithine => arginine (M00844)
